673.18 (emmamglass/ProbioticsAndWomensHealth): D-Glutamine and D-glutamate metabolism
Organism: Grimontia hollisae
4 reactions and 7 genes.
The model file names no subsystems; reactions are grouped by the subsystem or pathway that their identifiers have in BiGG, VMH, KEGG or MetaCyc, so a group may be only a fragment of its pathway.
Identifiers like gho:AL542_07455 are KEGG genes, often of other species, which seem to stand in for this genome's matching genes.

reaction | equation | compartment | EC | gene rule | PMID
rxn02286_c: UDP-N-acetylmuramate:L-alanine ligase (ADP-forming) | L-Alanine + UDP-MurNAc + ATP => UDP-N-acetylmuramoyl-L-alanine + ADP + Phosphate + H+ | cytosol | 6.3.2.8 | gho:AL542_07455 or dmi:Desmer_0301 | -
rxn02008_c: UDP-N-acetylmuramoyl-L-alanine:D-glutamate ligase(ADP-forming) | UDP-N-acetylmuramoyl-L-alanine + ATP + D-Glutamate => UDP-N-acetylmuramoyl-L-alanyl-D-glutamate + ADP + Phosphate + H+ | cytosol | 6.3.2.9 | gho:AL542_07470 | -
rxn01153_c: D-Glutamine amidohydrolase | D-Glutamine + H2O => D-Glutamate + NH3 | cytosol | 3.5.1.2, 3.5.1.35, 3.5.1.38 | rha:RHA1_ro06842 or hht:F506_08165 or gho:AL542_07100 | -
rxn00193_c: Glutamate Racemase | L-Glutamate <=> D-Glutamate | cytosol | 5.1.1.3 | gho:AL542_10410 | -

Genes: gho:AL542_07455, dmi:Desmer_0301, rha:RHA1_ro06842, hht:F506_08165, gho:AL542_07100, gho:AL542_07470, gho:AL542_10410